Nicotinate and nicotinamide metabolism - Shigella flexneri 2003036
KEGG pathway sfn00760
Organism: Shigella flexneri 2003036 (Prokaryotes > Bacteria > Enterobacteria > Shigella)
The steps and any description are KEGG's general ones. This genome's genes are matched to them by orthology.
Class: Metabolism > Metabolism of cofactors and vitamins

## NAD biosynthesis, aspartate => quinolinate => NAD (module M00115, complete in this genome)
Step 1: L-Aspartate => Iminoaspartate. L-Aspartate + Oxygen <=> Iminoaspartate + Hydrogen peroxide (R00481, EC 1.4.3.16). Catalysed by L-aspartate oxidase: SFy_3744.
Step 2: Iminoaspartate => Quinolinate. Quinolinate + 2 H2O + Orthophosphate <=> Iminoaspartate + Glycerone phosphate (R04292, EC 2.5.1.72). Catalysed by quinolinate synthase: SFy_0733.
Step 3: Quinolinate => Nicotinate D-ribonucleotide. Nicotinate D-ribonucleotide + Diphosphate + CO2 <=> Quinolinate + 5-Phospho-alpha-D-ribose 1-diphosphate (R03348, EC 2.4.2.19). Catalysed by nicotinate-nucleotide pyrophosphorylase (carboxylating): SFy_0135.
Step 4: Nicotinate D-ribonucleotide <=> Deamino-NAD+. ATP + Nicotinate D-ribonucleotide <=> Diphosphate + Deamino-NAD+ (R03005, EC 2.7.7.1, 2.7.7.18). Catalysed by nicotinate-nucleotide adenylyltransferase: SFy_0874; HTH-type transcriptional regulator, transcriptional repressor of NAD biosynthesis genes: SFy_6350.
Step 5: Deamino-NAD+ => NAD+. ATP + Deamino-NAD+ + Ammonia <=> AMP + Diphosphate + NAD+ (R00189, EC 6.3.1.5). Catalysed by NAD+ synthase: SFy_2131.

## Further reactions
Succinate semialdehyde => Succinate. Succinate semialdehyde + NAD+ + H2O <=> Succinate + NADH + H+ (R00713, EC 1.2.1.16, 1.2.1.24). Catalysed by succinate-semialdehyde dehydrogenase: SFy_2249.
Succinate semialdehyde => Succinate. Succinate semialdehyde + NADP+ + H2O <=> Succinate + NADPH + H+ (R00714, EC 1.2.1.16). Catalysed by succinate-semialdehyde dehydrogenase: SFy_2249.
Nicotinate D-ribonucleotide <=> Nicotinate. Nicotinate D-ribonucleotide + Diphosphate + ADP + Orthophosphate <=> Nicotinate + 5-Phospho-alpha-D-ribose 1-diphosphate + ATP + H2O + H+ (R01724, EC 6.3.4.21). Catalysed by nicotinate phosphoribosyltransferase: SFy_1269.
Nicotinate D-ribonucleotide => Nicotinate D-ribonucleoside. Nicotinate D-ribonucleotide + H2O <=> Nicotinate D-ribonucleoside + Orthophosphate (R03346, EC 3.1.3.5). Catalysed by 5'-nucleotidase: SFy_0839; 5'/3'-nucleotidase: SFy_3938; 5'-nucleotidase / UDP-sugar diphosphatase: SFy_0538.
Nicotinate D-ribonucleoside <=> Nicotinate. Nicotinate D-ribonucleoside + Orthophosphate <=> Nicotinate + alpha-D-Ribose 1-phosphate + H+ (R02295, EC 2.4.2.1). Catalysed by purine-nucleoside phosphorylase: SFy_6341.
Deamino-NAD+ => Nicotinate D-ribonucleotide. Deamino-NAD+ + H2O <=> AMP + Nicotinate D-ribonucleotide (R03004, EC 3.6.1.22, 3.6.1.9). Catalysed by NAD+ diphosphatase: SFy_5827; nucleoside triphosphate diphosphatase: SFy_3980.
Nicotinamide => Nicotinate. Nicotinamide + H2O <=> Nicotinate + Ammonia (R01268, EC 3.5.1.19). Catalysed by nicotinamidase/pyrazinamidase: SFy_2080.
NAD+ => Nicotinamide D-ribonucleotide. NAD+ + H2O <=> AMP + Nicotinamide D-ribonucleotide (R00103, EC 3.6.1.22, 3.6.1.9). Catalysed by NAD+ diphosphatase: SFy_5827; nucleoside triphosphate diphosphatase: SFy_3980.
Nicotinamide D-ribonucleotide <=> NAD+. ATP + Nicotinamide D-ribonucleotide <=> Diphosphate + NAD+ (R00137, EC 2.7.7.1, 2.7.7.18). Catalysed by nicotinate-nucleotide adenylyltransferase: SFy_0874; HTH-type transcriptional regulator, transcriptional repressor of NAD biosynthesis genes: SFy_6350.
NAD+ => NADP+. ATP + NAD+ <=> ADP + NADP+ (R00104, EC 2.7.1.23). Catalysed by NAD+ kinase: SFy_3794.
NAD+ <=> NADP+. NADPH + NAD+ <=> NADP+ + NADH (R00112, EC 1.6.1.1). Catalysed by NAD(P) transhydrogenase: SFy_5787.
NAD+ => Nicotinamide. NAD+ + Histone N6-acetyl-L-lysine + H2O <=> Nicotinamide + Histone-L-lysine + O-Acetyl-ADP-ribose + H+ (R10633, EC 2.3.1.286). Catalysed by NAD-dependent protein deacetylase/lipoamidase: SFy_1615.
NAD+ => Nicotinamide. NAD+ + Protein N6-acetyl-L-lysine + H2O <=> Nicotinamide + Protein lysine + O-Acetyl-ADP-ribose + H+ (R10634, EC 2.3.1.286). Catalysed by NAD-dependent protein deacetylase/lipoamidase: SFy_1615.
NAD+ <=> NADP+. NADPH + NAD+ + H+ <=> NADP+ + NADH + H+ (R13176, EC 7.1.1.1). Catalysed by proton-translocating NAD(P)+ transhydrogenase subunit alpha: SFy_2324; proton-translocating NAD(P)+ transhydrogenase subunit beta: SFy_2323.
Nicotinamide D-ribonucleotide => Nicotinate D-ribonucleotide. Nicotinamide D-ribonucleotide + H2O <=> Nicotinate D-ribonucleotide + Ammonia (R02322, EC 3.5.1.42). Catalysed by nicotinamide-nucleotide amidase: SFy_3870.
Nicotinamide D-ribonucleotide => Nicotinamide-beta-riboside. Nicotinamide D-ribonucleotide + H2O <=> Nicotinamide-beta-riboside + Orthophosphate (R02323, EC 3.1.3.5). Catalysed by 5'-nucleotidase: SFy_0839; 5'/3'-nucleotidase: SFy_3938; 5'-nucleotidase / UDP-sugar diphosphatase: SFy_0538.
Nicotinamide-beta-riboside <=> Nicotinamide. Nicotinamide-beta-riboside + Orthophosphate <=> Nicotinamide + alpha-D-Ribose 1-phosphate (R02294, EC 2.4.2.1). Catalysed by purine-nucleoside phosphorylase: SFy_6341.
Nicotinamide-beta-riboside => Nicotinamide D-ribonucleotide. ATP + Nicotinamide-beta-riboside <=> ADP + Nicotinamide D-ribonucleotide (R02324, EC 2.7.1.22). Catalysed by HTH-type transcriptional regulator, transcriptional repressor of NAD biosynthesis genes: SFy_6350.

## Modules complete in this genome
NAD biosynthesis, aspartate => quinolinate => NAD (M00115)
